new_model_v2 (LewisLabUCSD/celegans_reconciliation), a genome-scale metabolic model of an organism or community that the file does not name: subsystems with one or two reactions

Maintenance
1. maintenance atp (RCC0005)
   ATP + H2O -> ADP + H+ + Phosphate  (cytosol)
   Genes: NA

Butanoate metabolism
1. 2-Hydroxyglutarate:(acceptor) 2-oxidoreductase (RM03534)
   FAD + (S)-2-Hydroxyglutarate <-> 2-Oxoglutarate + FADH2  (mitochondrion)
   Genes: Y45G12B.3
2. Acetoacetate:CoA ligase (AMP-forming) (RC01357)
   ATP + CoA + Acetoacetate -> AMP + Diphosphate + Acetoacetyl-CoA  (cytosol)
   Genes: K03A1.5

Streptomycin biosynthesis
1. 1D-myo-inositol-3-phosphate lyase (isomerizing) (RC07324)
   alpha-D-Glucose 6-phosphate -> 1D-myo-Inositol 3-phosphate  (cytosol)
   Genes: VF13D12L.1
2. 1D-myo-Inositol 3-phosphate phosphohydrolase (RC01187)
   H2O + 1D-myo-Inositol 3-phosphate -> Phosphate + myo-Inositol  (cytosol)
   Genes: F13G3.5 or Y6B3B.5

Fatty acid metabolism (indirect)
1. long-chain-fatty-acyl-CoA reductase (RC01277)
   NAD+ + CoA + Hexadecanal <-> H+ + NADH + Palmitoyl-CoA (n-C16:0CoA)  (cytosol)
   Genes: fF01G4.2

Iron-sulfur cluster biosynthesis
1. iron-sulfur cluster biosynthesis (RMC0132)
   H2O + ATP + 2 L-Cysteine + apo iron-sulfur cluster protein + 2 Fe3+ -> H+ + ADP + Phosphate + 2 L-Alanine + Iron-sulfur cluster protein  (mitochondrion)
   Genes: B0205.6 and Y45F10D.4 and (F59G1.7 or Y39B6A.3) and K08D10.2 and C37H5.8
2. iron-sulfur cluster demand (DMN0019)
   Iron-sulfur cluster protein -> apo iron-sulfur cluster protein  (mitochondrion)
   Genes: NA

Pyrimidine metabolism (indirect)
1. (R)-3-Amino-2-methylpropanoate:pyruvate aminotransferase (RM02050)
   Pyruvate + D-3-Amino-isobutanoate <-> L-Alanine + 2-Methyl-3-oxopropanoate  (mitochondrion)
   Genes: T09B4.8

Metal detoxification
1. Glutathione:poly(4-glutamyl-cysteinyl)glycine 4-glutamylcysteinyltransferase (RC03956)
   Reduced glutathione <-> Glycine + Phytochelatin  (cytosol)
   Genes: F54D5.1
2. phytochelatin demand (DMN0021)
   Phytochelatin ->  (cytosol)
   Genes: NA

Phenylalanine metabolism (indirect)
1. L-Glutamine:phenylpyruvate aminotransferase (RC01375)
   L-Glutamine + Phenylpyruvate <-> L-Phenylalanine + alpha-Ketoglutaramate  (cytosol)
   Genes: nT02G5.8
2. 2-oxoglutaramate drain (TCE5093)
   alpha-Ketoglutaramate [cytosol] -> alpha-Ketoglutaramate [extracellular space]
   Genes: ND

Artificial conversions
1. D-Glucose to alpha D-Glucose (RCC0137)
   D-Glucose <-> alpha-D-Glucose  (cytosol)
   Genes: NA
2. D-Glucose to beta D-Glucose (RCC0138)
   D-Glucose <-> D-Glucose  (cytosol)
   Genes: NA

Glycerolipid metabolism (indirect)
1. Glycerone phosphate phosphohydrolase (RC01010)
   Dihydroxyacetone phosphate + H2O -> Phosphate + Dihydroxyacetone  (cytosol)
   Genes: Y105C5B.3 or ((F26C11.1 or ZK792.1 or EGAP2.30 or EGAP2.31) or (EGAP2.34 or B0361.7 or R13H4.3) or Y94H6A.7 or F02E9.7) or (C27A2.12 or F14E5.4 or F14E5.3 or Y73B6BL.25 or EGAP2.3 or EGAP2.32 or T16D1.2 or F52E1.8 or T21B6.2 or Y71H2AM.16)

Isoquinoline alkaloid biosynthesis
1. Monophenol,L-dopa:oxygen oxidoreductase (RC02383)
   H+ + NADH + O2 + Tyramine -> H2O + NAD+ + Dopamine  (cytosol)
   Genes: C02C2.1 or K08E3.1 or F21C3.2 or C34G6.2 or Y44E3B.2 or Y73B6BL.1
2. L-Tyrosine,tetrahydrobiopterin:oxygen oxidoreductase (3-hydroxylating) (4a-Hydroxytetrahydrobiopterin forming) (RC07212)
   O2 + L-Tyrosine + Tetrahydrobiopterin -> 3,4-Dihydroxy-L-phenylalanine + Tetrahydrobiopterin-4a-carbinolamine  (cytosol)
   Genes: B0432.5

Ascaroside biosynthesis
1. tyramine beta-monooxygenase (RCC0156)
   O2 + Tyramine + L-Ascorbate -> H2O + Octopamine + Dehydroascorbate  (cytosol)
   Genes: H13N06.6
2. octopamine secretion (TCE5094)
   Octopamine [cytosol] -> Octopamine [extracellular space]
   Genes: TBD

Tyrosine metabolism (indirect)
1. NADP+:L-tyrosine oxidoreductase (iodinating) (RC10059)
   2 NADP+ + L-Tyrosine + 2 Iodide <-> 2 NADPH + 3,5-Diiodo-L-tyrosine  (cytosol)
   Genes: C02C2.5

Steroid hormone biosynthesis
1. dihydrotestosterone:NADP+ delta4-oxidoreductase (RC02497)
   H+ + NADPH + Testosterone -> NADP+ + 5alpha-Dihydrotestosterone  (cytosol)
   Genes: B0024.13 or F42F12.3
2. UDP-glucuronate-androsterone glucuronyltransferase (RC02478)
   UDP-D-glucuronate + Androsterone -> UDP + androsterone glucuronide  (cytosol)
   Genes: C03A7.13 or C55H1.1 or F10D2.12 or F54C1.1 or H10D18.6 or H23N18.4 or K04A8.10 or AC3.7 or AC3.70 or AC3.71 or AC3.72 or AC3.73 or AC3.74 or AC3.75 or AC3.76 or AC3.77 or AC3.78 or AC3.79 or AC3.8 or AC3.80 or AC3.81 or AC3.82 or AC3.83 or AC3.84 or AC3.85 or AC3.86 or AC3.87 or AC3.89 or ZC455.3 or T01G5.2 or ZC455.31 or ZC455.32 or C35A5.2 or F29F11.2 or ZC455.35 or ZC455.36 or ZC455.37 or ZC455.38 or ZC455.39 or ZC455.5 or ZC455.50 or ZC455.51 or ZC455.52 or F01D4.1 or F01D4.2 or ZC455.55 or ZC455.56 or R04B5.9 or ZC455.58 or AC3.2 or ZC455.6 or T07C5.1 or ZC455.61 or ZC455.62 or ZC455.63 or T25B9.7 or T04H1.7 or T04H1.8 or F35H8.6 or R11A8.3 or ZC455.4 or C07A9.6 or ZC455.41 or M88.1 or ZC455.43 or ZC455.44 or F08G5.5 or C13D9.9 or H23N18.3 or T19H12.1

Selenocompound metabolism (indirect)
1. ATP:adenylylsulfate 3'-phosphotransferase (RC04928)
   ATP + Adenylylselenate <-> ADP + H+ + 3-Phosphoadenylylselenate  (cytosol)
   Genes: T14G10.1
2. 3'-Phosphoadenylylselenate + NADPH = Adenosine 3',5'-bisphosphate + Selenite + NADP+ + H+ (RC04940)
   NADPH + 3-Phosphoadenylylselenate <-> H+ + NADP+ + Selenite + Adenosine 3,5-bisphosphate  (cytosol)
   Genes: unknown gene

Melanin biosynthesis
1. melanin demand (DMN0015)
   Eumelanin ->  (cytosol)
   Genes: NA

Glycolysis / Gluconeogenesis (indirect)
1. beta-fructose 2,6-bisphosphate sink (SNK0074)
   D-Fructose 2,6-bisphosphate ->  (cytosol)
   Genes: NA

Demand reactions
1. rhodoquinone demand (DMN0082)
   Rhodoquinone-9 ->  (mitochondrion)
   Genes: NA